Carotenoid biosynthesis - Listeria ivanovii subsp. ivanovii WSLC 3010
KEGG pathway lii00906
Organism: Listeria ivanovii subsp. ivanovii WSLC 3010 (Prokaryotes > Bacteria > Bacilli > Listeria)
Projected from a reference pathway through KEGG orthologs, so not all of it need apply to this organism.
Class: Metabolism > Metabolism of terpenoids and polyketides

Reactions:
  15-cis-Phytoene => all-trans-Phytofluene. 15-cis-Phytoene + Acceptor <=> all-trans-Phytofluene + Reduced acceptor (R09692, EC 1.3.99.28, 1.3.99.29, 1.3.99.31). Catalysed by phytoene desaturase: JL52_05050.
  all-trans-Phytofluene => all-trans-zeta-Carotene. all-trans-Phytofluene + Acceptor <=> all-trans-zeta-Carotene + Reduced acceptor (R04787, EC 1.3.99.28, 1.3.99.29, 1.3.99.31). Catalysed by phytoene desaturase: JL52_05050.
  all-trans-zeta-Carotene => all-trans-Neurosporene. all-trans-zeta-Carotene + Reduced acceptor + Oxygen <=> all-trans-Neurosporene + 2 H2O + Acceptor (R04798, EC 1.3.99.26, 1.3.99.28, 1.3.99.31). Catalysed by phytoene desaturase: JL52_05050.
  all-trans-Neurosporene => Lycopene. all-trans-Neurosporene + Reduced acceptor + Oxygen <=> Lycopene + Acceptor + 2 H2O (R04800, EC 1.3.99.26, 1.3.99.31). Catalysed by phytoene desaturase: JL52_05050.
